A KEGG organism pathway
Organism: Alteromonas mediterranea DE (Prokaryotes > Bacteria > other Gammaproteobacteria > Alteromonas)
The steps and any description are KEGG's general ones. This genome's genes are matched to them by orthology.

## Reaction sequence 1
Step 1: Acetyl-CoA + Oxaloacetate <=> Citrate. Citrate + CoA <=> Acetyl-CoA + H2O + Oxaloacetate (R00351, EC 2.3.3.1, 2.3.3.5). Catalysed by citrate synthase: gltA (MADE_1009470); 2-methylcitrate synthase: MADE_1015705.
Step 2: Citrate <=> cis-Aconitate. Citrate <=> cis-Aconitate + H2O (R01325, EC 4.2.1.3). Catalysed by aconitate hydratase 2 / 2-methylisocitrate dehydratase: MADE_1003930, MADE_1003950; aconitate hydratase A / 2-methylisocitrate dehydratase: MADE_1002240.
Step 3: cis-Aconitate <=> Isocitrate. Isocitrate <=> cis-Aconitate + H2O (R01900, EC 4.2.1.3). Catalysed by aconitate hydratase 2 / 2-methylisocitrate dehydratase: MADE_1003930, MADE_1003950; aconitate hydratase A / 2-methylisocitrate dehydratase: MADE_1002240.
Step 4: Isocitrate => Glyoxylate. Isocitrate <=> Succinate + Glyoxylate (R00479, EC 4.1.3.1). Catalysed by isocitrate/methylisocitrate lyase: MADE_1013055.
Step 5: Acetyl-CoA + Glyoxylate <=> (S)-Malate. (S)-Malate + CoA <=> Acetyl-CoA + H2O + Glyoxylate (R00472, EC 2.3.3.9). Catalysed by malate synthase: MADE_1013065.
Step 6: (S)-Malate <=> Oxaloacetate. (S)-Malate + NAD+ <=> Oxaloacetate + NADH + H+ (R00342, EC 1.1.1.37). Catalysed by malate dehydrogenase: MADE_000001023020.

## Reaction sequence 2 (genes listed for only part of it)
Step 1: D-Ribulose 1,5-bisphosphate => 2-Phosphoglycolate + 3-Phospho-D-glycerate. Reaction R03140. No gene is listed for this step.
Step 2: 2-Phosphoglycolate => Glycolate. 2-Phosphoglycolate + H2O <=> Glycolate + Orthophosphate (R01334, EC 3.1.3.18). Catalysed by phosphoglycolate phosphatase: MADE_1008665, MADE_1010940.
Step 3: Glycolate + Oxygen <=> Glyoxylate + Hydrogen peroxide. Reaction R00475. No gene is listed for this step.
Step 4: Hydrogen peroxide => Oxygen. 2 Hydrogen peroxide <=> Oxygen + 2 H2O (R00009, EC 1.11.1.6). Catalysed by catalase: MADE_1002620, MADE_1009965.
Step 5: From the product of step 3: Glyoxylate + L-Glutamate => 2-Oxoglutarate + Glycine. Glycine + 2-Oxoglutarate <=> Glyoxylate + L-Glutamate (R00372, EC 2.6.1.44). Catalysed by alanine-glyoxylate transaminase / serine-glyoxylate transaminase / serine-pyruvate transaminase: MADE_1010110.
* Alternative to step 5: Glyoxylate => Glycine. L-Alanine + Glyoxylate <=> Pyruvate + Glycine (R00369, EC 2.6.1.44). Catalysed by alanine-glyoxylate transaminase / serine-glyoxylate transaminase / serine-pyruvate transaminase: MADE_1010110.
Step 6: Glycine => L-Serine. 5,10-Methylenetetrahydrofolate + Glycine + H2O <=> Tetrahydrofolate + L-Serine (R00945, EC 2.1.2.1). Catalysed by glycine hydroxymethyltransferase: glyA (MADE_1012460).
Step 7: L-Serine + Glyoxylate <=> Hydroxypyruvate + Glycine (R00588, EC 2.6.1.45). Catalysed by alanine-glyoxylate transaminase / serine-glyoxylate transaminase / serine-pyruvate transaminase: MADE_1010110.
Step 8: Hydroxypyruvate => D-Glycerate. D-Glycerate + NAD+ <=> Hydroxypyruvate + NADH + H+ (R01388, EC 1.1.1.29). Catalysed by glycerate dehydrogenase: MADE_1020190.
Step 9: D-Glycerate => 3-Phospho-D-glycerate. ATP + D-Glycerate <=> ADP + 3-Phospho-D-glycerate (R01514, EC 2.7.1.31). Catalysed by D-glycerate 3-kinase: MADE_1010920.
Step 10: From the product of step 7: Glycine => Ammonia. Glycine + Tetrahydrofolate + NAD+ <=> 5,10-Methylenetetrahydrofolate + Ammonia + CO2 + NADH + H+ (R01221, EC 1.4.1.27). Catalysed by glycine cleavage system P protein (glycine dehydrogenase): MADE_1014425; dihydrolipoyl dehydrogenase: MADE_1014970; glycine cleavage system T protein (aminomethyltransferase): gcvT (MADE_1014435); glycine cleavage system H protein: MADE_1014430.

## Further reactions
* Acetyl-CoA => Acetoacetyl-CoA. 2 Acetyl-CoA <=> CoA + Acetoacetyl-CoA (R00238, EC 2.3.1.9). Catalysed by acetyl-CoA C-acetyltransferase: MADE_1008455, MADE_1008785.
* Glycolate <=> Glyoxylate. Glycolate + NAD+ <=> Glyoxylate + NADH + H+ (R00717, EC 1.1.1.29). Catalysed by glycerate dehydrogenase: MADE_1020190.
* L-Glutamate => L-Glutamine. ATP + L-Glutamate + Ammonia <=> ADP + Orthophosphate + L-Glutamine (R00253, EC 6.3.1.2). Catalysed by glutamine synthetase: glnA (MADE_1015985).
* Hydroxypyruvate <=> 2-Hydroxy-3-oxopropanoate (R01394, EC 5.3.1.22). Catalysed by hydroxypyruvate isomerase: MADE_1002105.
* D-Glycerate => 2-Phospho-D-glycerate. D-Glycerate + ATP <=> 2-Phospho-D-glycerate + ADP (R08572, EC 2.7.1.165). Catalysed by glycerate 2-kinase: MADE_000001022625.
* Acetate => Acetyl-CoA. ATP + Acetate + CoA <=> AMP + Diphosphate + Acetyl-CoA (R00235, EC 6.2.1.1). Catalysed by acetyl-CoA synthetase: MADE_000001023135.
* 4-Hydroxy-2-oxoglutarate <=> Pyruvate + Glyoxylate (R00470, EC 4.1.3.42). Catalysed by 2-dehydro-3-deoxyphosphogluconate aldolase / (4S)-4-hydroxy-2-oxoglutarate aldolase: MADE_1011685, MADE_1016460.
* N-Formylderivatives => Formate. 10-Formyltetrahydrofolate + H2O <=> Formate + Tetrahydrofolate (R00944, EC 3.5.1.10). Catalysed by formyltetrahydrofolate deformylase: MADE_1002370.

## Compounds on the reference map, across all species
Oxygen; CO2; Ammonia; Pyruvate; Acetyl-CoA; L-Glutamate; 2-Oxoglutarate; Hydrogen peroxide; Acetate; Oxaloacetate; Glycine; Succinate; Glyoxylate; Formate; L-Glutamine; L-Serine; Succinyl-CoA; Propanoyl-CoA; Glycerone phosphate; Butanoyl-CoA; (S)-Malate; Citrate; Glycolate; Hydroxypyruvate; 3-Phospho-D-glycerate; Oxalate; D-Glycerate; Glycolaldehyde; Isocitrate; Oxalyl-CoA; Acetoacetyl-CoA; cis-Aconitate; meso-Tartaric acid; 2-Phospho-D-glycerate; (S)-Methylmalonyl-CoA; Formyl-CoA; Crotonoyl-CoA; Pentanoyl-CoA; (R,R)-Tartaric acid; Dihydroxyfumarate; 2-Phosphoglycolate; 4-Hydroxy-2-oxoglutarate; 2-Hydroxy-3-oxopropanoate; D-Ribulose 1,5-bisphosphate; (R)-Methylmalonyl-CoA; Ethylene glycol; Mesaconate; 3-Ethylmalate; 3-Oxalomalate; 3-Propylmalate; Formyl phosphate; 2-Hydroxy-3-oxoadipate; 2-Hydroxy-3-oxosuccinate; trans-2,3-Epoxysuccinate; (R)-3-Hydroxybutanoyl-CoA; L-threo-3-Methylaspartate; L-Malyl-CoA; L-erythro-3-Methylmalyl-CoA; 2-Methylfumaryl-CoA; N-Formylderivatives; (2S)-Ethylmalonyl-CoA; (2S)-Methylsuccinyl-CoA; (2R)-Ethylmalonyl-CoA; D-Ribulose 1-phosphate

This pathway is Glyoxylate and dicarboxylate metabolism - Alteromonas mediterranea DE.
KEGG pathway amc00630
Class: Metabolism > Carbohydrate metabolism

## Modules complete in this genome
* Glyoxylate cycle (M00012)
* Glycine cleavage system (M00621)

## Related pathways
* Glycolysis / Gluconeogenesis; Citrate cycle (TCA cycle); Pentose phosphate pathway; Ascorbate and aldarate metabolism; Fatty acid degradation; Purine metabolism; Alanine, aspartate and glutamate metabolism; Glycine, serine and threonine metabolism; Pyruvate metabolism; Carbon fixation by Calvin cycle; Vitamin B6 metabolism; Nitrogen metabolism
